One subsystem of AGORA2 Streptococcus thermophilus JIM 8232, a genome-scale metabolic model of Streptococcus thermophilus JIM 8232, version 2.01: 8 reactions and 9 genes.

- D-Glutamate ⇌ 5-Oxo-D-proline + H2O in the cytosol. D-Glutamate hydro-lyase (cyclizing), encoded by WP_014621372.1 or STH8232_RS03695.
- D-Glutamate ⇌ L-glutamate in the cytosol. glutamate racemase (EC 5.1.1.3), encoded by 1051074.3.269.peg. MetaNetX MNXR31606.
- 2-Oxoglutarate + L-alanine ⇌ L-glutamate + Pyruvate in the cytosol. L-Alanine Transaminase (EC 2.6.1.2), encoded by 1051074.3.1648.peg. Rhea 19456; KEGG R00258; MetaNetX MNXR95698.
- ATP + L-glutamate + H+ ⇌ ADP + L-Glutamyl 1-phosphate in the cytosol. ATP:L-glutamate 1-phosphotransferase, encoded by WP_011681644.1 or STH8232_RS08805.
- ATP + L-glutamate + Ammonium → ADP + L-glutamine + H+ + phosphate in the cytosol. Glutamine Synthetase (EC 6.3.1.2), encoded by 1051074.3.1788_18.peg. Rhea 16172; KEGG R00253; MetaNetX MNXR100024.
- 2 L-glutamate + NADP+ ⇌ 2-Oxoglutarate + L-glutamine + H+ + NADPH in the cytosol. L-Glutamate:NADP+ oxidoreductase (transaminating) (EC 1.4.1.13), encoded by unknown gene and STH8232_RS02580. MetaNetX MNXR31609.
- L-glutamate + H2O + NADP+ ⇌ 2-Oxoglutarate + H+ + NADPH + Ammonium in the cytosol. glutamate dehydrogenase (NADP) (EC 1.4.1.4), encoded by 1051074.3.435_8.peg. MetaNetX MNXR82980.
- L-glutamate + H+ → 4-Aminobutanoate + CO2 in the cytosol. Glutamate Decarboxylase (EC 4.1.1.15), no gene assigned. Rhea 17788; KEGG R00261; MetaNetX MNXR95942.

Subsystem: Glutamate metabolism